Transport, ER membrane to lipid particle in Yarrowia lipolytica
Subsystem of v4.1.2 (Halion1/dFBA-Y.lipo), a genome-scale metabolic model of Yarrowia lipolytica. It holds 6 reactions.

1. TAG transport, ER membrane-lipid particle
   triglyceride [endoplasmic reticulum membrane] <-> triglyceride [lipid particle]
   Note: Collapsed lipid metabolism

2. phosphatidylcholine transport, ER membrane-lipid particle
   phosphatidylcholine [endoplasmic reticulum membrane] <-> phosphatidylcholine [lipid particle]
   Note: Collapsed lipid metabolism

3. phosphatidylethanolamine transport, ER membrane-lipid particle
   phosphatidylethanolamine [endoplasmic reticulum membrane] <-> phosphatidylethanolamine [lipid particle]
   Note: Collapsed lipid metabolism

4. 1-acylglycerophosphocholine transport, ER membrane-lipid particle
   1-acylglycerophosphocholine [endoplasmic reticulum membrane] <-> 1-acylglycerophosphocholine [lipid particle]
   Note: Collapsed lipid metabolism

5. 1-acylglycerophosphoethanolamine transport, ER membrane-lipid particle
   1-acylglycerophosphoethanolamine [endoplasmic reticulum membrane] <-> 1-acylglycerophosphoethanolamine [lipid particle]
   Note: Collapsed lipid metabolism

6. phosphatidate transport, lipid particle-ER membrane
   phosphatidate [lipid particle] <-> phosphatidate [endoplasmic reticulum membrane]
   Note: Collapsed lipid metabolism